16bestgem Phaeodactylum tricornutum: serotonin degradation
Organism: Phaeodactylum tricornutum
3 reactions and 15 genes.

- 5-hydroxyindole acetaldehyde + NAD+ + H2O → 5-hydroxyindole acetate + NADH + 2 H+ in the cytosol. 5-Hydroxyindoleacetaldehyde:NAD+ oxidoreductase, encoded by (PHATRDRAFT_16540) or (PHATR_10196) or (PHATRDRAFT_45886 and PHATRDRAFT_bd976) or (PHATRDRAFT_20445) or (PHATR_28191) or (PHATRDRAFT_43604) or (PHATRDRAFT_23467) or (PHATR_43900).
- 5-hydroxyindole acetaldehyde + NADH + H+ → 5-hydroxytryptophol + NAD+ in the cytosol. 5-hydroxytryptophol dehydrogenase, encoded by (PHATRDRAFT_17427) or (PHATRDRAFT_19835) or (PHATRDRAFT_52208 and PHATRDRAFT_30246) or (PHATRDRAFT_19659).
- UDP-α-D-glucuronate + 5-hydroxytryptophol → 5-hydroxytryptophol glucuronide + UDP + H+ in the cytosol. 5-hydroxytryptophol UDP-glucuronosyltransferase, encoded by PHATRDRAFT_1174.

Genes: PHATRDRAFT_16540, PHATR_10196, PHATRDRAFT_45886, PHATRDRAFT_bd976, PHATRDRAFT_20445, PHATR_28191, PHATRDRAFT_43604, PHATRDRAFT_23467, PHATR_43900, PHATRDRAFT_17427, PHATRDRAFT_19835, PHATRDRAFT_52208, PHATRDRAFT_30246, PHATRDRAFT_19659, PHATRDRAFT_1174